D-Glutamine and D-glutamate metabolism in Psychrobacter cryohalolentis
Subsystem of Psychrobacter_cryohalolentis_S24_bc20__testmultiplegenomes.RAST.fbamodel (TheMEMOLab/SalmonMicrobialGenomeAtlas_SMGA), a genome-scale metabolic model of Psychrobacter cryohalolentis. It holds 3 reactions and 3 genes.
The model file names no subsystems; reactions are grouped by the subsystem or pathway that their identifiers have in BiGG, VMH, KEGG or MetaCyc, so a group may be only a fragment of its pathway.

reaction | equation | compartment | EC | gene rule | PMID
rxn02286_c0: UDP-N-acetylmuramate:L-alanine ligase (ADP-forming) | ATP + L-Alanine + UDP-MurNAc => ADP + Phosphate + H+ + UDP-N-acetylmuramoyl-L-alanine | cytosol_0 | 6.3.2.8 | Psychrobacter_cryohalolentis_S24_bc20__testmultiplegenomes.RAST.CDS.2206 | -
rxn02008_c0: UDP-N-acetylmuramoyl-L-alanine:D-glutamate ligase(ADP-forming) | ATP + D-Glutamate + UDP-N-acetylmuramoyl-L-alanine => ADP + Phosphate + H+ + UDP-N-acetylmuramoyl-L-alanyl-D-glutamate | cytosol_0 | 6.3.2.9 | Psychrobacter_cryohalolentis_S24_bc20__testmultiplegenomes.RAST.CDS.2542 | -
rxn00193_c0: glutamate racemase | L-Glutamate <=> D-Glutamate | cytosol_0 | 5.1.1.3 | Psychrobacter_cryohalolentis_S24_bc20__testmultiplegenomes.RAST.CDS.2435 | -

Genes: Psychrobacter_cryohalolentis_S24_bc20__testmultiplegenomes.RAST.CDS.2206, Psychrobacter_cryohalolentis_S24_bc20__testmultiplegenomes.RAST.CDS.2542, Psychrobacter_cryohalolentis_S24_bc20__testmultiplegenomes.RAST.CDS.2435